Path2Models BMID000000142135: genome-scale metabolic model of Helicobacter pylori (strain 35A)
Generated automatically from KEGG and MetaCyc with the SuBliMinaL Toolbox for the Path2Models project (PMID 24180668). The file also holds 696 placeholder transport steps without genes, one for each metabolite, which are not listed.

The model has 605 reactions, 1334 metabolites and 329 genes. Metabolites by compartment: intracellular 651, extracellular 650, biomass 33.
The model assigns no subsystems; reactions are grouped by the KEGG pathway of their KEGG reaction, so a group may be only a fragment of its pathway. Arrows are two-way because the pipeline did not curate directions.

Subsystems (reactions, genes):
- Purine metabolism: 58, 36
- Fatty acid biosynthesis: 42, 10
- Pyrimidine metabolism: 38, 34
- Glycolysis / Gluconeogenesis: 29, 22
- Arginine and proline metabolism: 29, 15
- Phenylalanine, tyrosine and tryptophan biosynthesis: 27, 17
- Amino sugar and nucleotide sugar metabolism: 24, 20
- Aminoacyl-tRNA biosynthesis: 23, 26
- Alanine, aspartate and glutamate metabolism: 22, 14
- Cysteine and methionine metabolism: 21, 17
- Pyruvate metabolism: 20, 23
- Lipopolysaccharide biosynthesis: 20, 17
- Glycerophospholipid metabolism: 19, 12
- Folate biosynthesis: 19, 11
- Methane metabolism: 18, 17
- Pentose phosphate pathway: 18, 14
- Citrate cycle (TCA cycle): 18, 15
- Carbon fixation pathways in prokaryotes: 16, 25
- Terpenoid backbone biosynthesis: 16, 11
- Pantothenate and CoA biosynthesis: 16, 10
- Biotin metabolism: 16, 10
- Glycine, serine and threonine metabolism: 15, 13
- Glyoxylate and dicarboxylate metabolism: 15, 12
- Carbon fixation in photosynthetic organisms: 13, 11
- Lysine biosynthesis: 13, 11
- Peptidoglycan biosynthesis: 13, 9
- Reactions with no subsystem: 12, 21
- Nicotinate and nicotinamide metabolism: 12, 7
- Porphyrin and chlorophyll metabolism: 12, 13
- Valine, leucine and isoleucine biosynthesis: 11, 2
- Fructose and mannose metabolism: 10, 7
- Glutathione metabolism: 10, 5
- Nitrogen metabolism: 10, 8
- Thiamine metabolism: 10, 7
- Valine, leucine and isoleucine degradation: 9, 12
- Ubiquinone and other terpenoid-quinone biosynthesis: 9, 5
- One carbon pool by folate: 9, 5
- Riboflavin metabolism: 9, 6
- Propanoate metabolism: 8, 13
- Cyanoamino acid metabolism: 6, 4
- D-Glutamine and D-glutamate metabolism: 6, 6
- Phenylalanine metabolism: 6, 3
- Starch and sucrose metabolism: 5, 4
- Galactose metabolism: 5, 4
- Butanoate metabolism: 5, 10
- Biosynthesis of unsaturated fatty acids: 5, 4
- Taurine and hypotaurine metabolism: 5, 6
- Selenocompound metabolism: 5, 5
- Glycerolipid metabolism: 4, 4
- Ether lipid metabolism: 4, 1
- Tryptophan metabolism: 3, 4
- Glucosinolate biosynthesis: 3, 1
- beta-Alanine metabolism: 3, 3
- Tyrosine metabolism: 3, 1
- Vitamin B6 metabolism: 3, 3
- Pentose and glucuronate interconversions: 2, 2
- Fatty acid degradation: 2, 1
- Synthesis and degradation of ketone bodies: 2, 3
- Benzoate degradation: 2, 2
- Sulfur metabolism: 2, 2
- Tropane, piperidine and pyridine alkaloid biosynthesis: 2, 1
- Styrene degradation: 2, 1
- Novobiocin biosynthesis: 2, 2
- Isoquinoline alkaloid biosynthesis: 2, 1
- D-Alanine metabolism: 2, 2
- Streptomycin biosynthesis: 2, 2
- Arachidonic acid metabolism: 2, 2
- alpha-Linolenic acid metabolism: 2, 1
- Inositol phosphate metabolism: 1, 1
- Fatty acid elongation: 1, 1
- Lysine degradation: 1, 1
- Atrazine degradation: 1, 2
- Dioxin degradation: 1, 1
- Benzoxazinoid biosynthesis: 1, 1
- Butirosin and neomycin biosynthesis: 1, 1
- Tetracycline biosynthesis: 1, 4
- Aflatoxin biosynthesis: 1, 4
- Linoleic acid metabolism: 1, 1
- Zeatin biosynthesis: 1, 1
- Xylene degradation: 1, 1
- Biosynthesis of ansamycins: 1, 1
- Phosphonate and phosphinate metabolism: 1, 1
- Aminobenzoate degradation: 1, 1
- Nitrotoluene degradation: 1, 4

Biomass reaction BIOMASS_REACTION: glycine + L-tyrosine zwitterion + L-aspartate(1-) + L-lysinium(1+) + L-threonine zwitterion + L-isoleucine zwitterion + L-leucine zwitterion + L-valine zwitterion + L-argininium(1+) + L-asparagine zwitterion + glutamate(1-) + L-glutamine zwitterion + L-proline + L-histidine zwitterion + L-alanine zwitterion + L-serine + L-cysteine zwitterion + L-methionine zwitterion + L-phenylalanine + L-tryptophan zwitterion + AMP + GMP(3-) + CMP + UMP(2-) + dAMP + dGMP(2-) + dCMP(2-) + dTMP + glycogen + ATP => ADP + phosphate + biomass